Citric Acid Cycle in an organism or community that the file does not name
Subsystem of 1056 (emmaatlls/git_repository_emma), a genome-scale metabolic model of an organism or community that the file does not name. It holds 15 reactions and 23 genes.
The model file names no subsystems; reactions are grouped by the subsystem or pathway that their identifiers have in BiGG, VMH, KEGG or MetaCyc, so a group may be only a fragment of its pathway.

- CoA + S Succinyldihydrolipoamide -> Dihydrolipoamide + Succinyl-CoA in the cytosol. Oxoglutarate dehydrogenase (dihydrolipoamide S-succinyltransferase) (EC 2.3.1.61), encoded by LGNGDG_03989.
- ATP + CoA + Succinate <-> ADP + Phosphate + Succinyl-CoA in the cytosol. Succinyl-CoA synthetase (ADP-forming) (EC 6.2.1.5), encoded by LGNGDG_02041 or (LGNGDG_02040 and LGNGDG_02041).
- Fumarate + Menaquinol 8 -> Menaquinone 8 + Succinate in the cytosol. Fumarate reductase, encoded by LGNGDG_03233 and LGNGDG_03234 and LGNGDG_03235 and LGNGDG_03236.
- 2-Demethylmenaquinol 8 + Fumarate -> 2-Demethylmenaquinone 8 + Succinate in the cytosol. Fumarate reductase (EC 1.3.99.1), encoded by LGNGDG_03233 and LGNGDG_03234 and LGNGDG_03235 and LGNGDG_03236.
- Fumarate + H2O <-> L-Malate in the cytosol. Fumarase (EC 4.2.1.2), encoded by LGNGDG_04898 or LGNGDG_04902.
- L-Malate + NAD+ <-> H+ + NADH + Oxaloacetate in the cytosol. Malate dehydrogenase (EC 1.1.1.299, 1.1.1.37), encoded by LGNGDG_01237 or LGNGDG_03238.
- Acetyl-CoA + H2O + Oxaloacetate -> Citrate + CoA + H+ in the cytosol. Citrate synthase (EC 2.3.3.1, 2.3.3.16, 2.3.3.3), encoded by LGNGDG_01240 or LGNGDG_03231.
- Citrate <-> Isocitrate in the cytosol. Aconitate hydratase (EC 4.2.1.3), encoded by LGNGDG_03242 or LGNGDG_03249.
- Cis-Aconitate + H2O <-> Isocitrate in the cytosol. Aconitase (half-reaction B, Isocitrate hydro-lyase) (EC 4.2.1.3), encoded by LGNGDG_03242 or LGNGDG_03249.
- Isocitrate + NADP+ <-> 2-Oxoglutarate + CO2 + NADPH in the cytosol. Isocitrate dehydrogenase (NADP) (EC 1.1.1.42), encoded by LGNGDG_01618 or LGNGDG_04770.
- 2-Oxoglutarate + CoA + NAD+ -> CO2 + NADH + Succinyl-CoA in the cytosol. 2-Oxogluterate dehydrogenase (EC 1.2.1.52, 1.2.4.2, 1.8.1.4, 2.3.1.61), encoded by (LGNGDG_03982 and LGNGDG_03988 and LGNGDG_03989) or (LGNGDG_03988 and LGNGDG_03989 and LGNGDG_03990).
- 2-Oxoglutarate + H+ -> CO2 + Succinic semialdehyde in the cytosol. 2 oxoglutarate decarboxylase (EC 4.1.1.71), encoded by LGNGDG_03651.
- Citrate <-> Cis-Aconitate + H2O in the cytosol. Aconitase (half-reaction A, Citrate hydro-lyase) (EC 4.2.1.3), encoded by LGNGDG_03242 or LGNGDG_03249.
- Citrate -> Acetate + Oxaloacetate in the cytosol. Citrate lyase (EC 4.1.3.6), encoded by LGNGDG_02622 or LGNGDG_03240.
- FADH2 + Fumarate -> FAD + Succinate in the cytosol. Succinate dehydrogenase (EC 1.3.5.1), encoded by LGNGDG_03233 and LGNGDG_03234 and LGNGDG_03235 and LGNGDG_03236.

Genes: LGNGDG_03242, LGNGDG_03249, LGNGDG_03982, LGNGDG_03988, LGNGDG_03989, LGNGDG_03990, LGNGDG_02622, LGNGDG_03240, LGNGDG_01240, LGNGDG_03231, LGNGDG_03233, LGNGDG_03234, LGNGDG_03235, LGNGDG_03236, LGNGDG_04898, LGNGDG_04902, LGNGDG_01618, LGNGDG_04770, LGNGDG_01237, LGNGDG_03238, LGNGDG_03651, LGNGDG_02041, LGNGDG_02040